1249615.4 (emmamglass/PATHGENN): Tyrosine metabolism
Organism: Mycobacterium tuberculosis K
10 reactions and 10 genes.
The model file names no subsystems; reactions are grouped by the subsystem or pathway that their identifiers have in BiGG, VMH, KEGG or MetaCyc, so a group may be only a fragment of its pathway.
The model names genes by KEGG entries, such as mtu:Rv1530. These are probably homologs, not this organism's own genes.

- 3,4-Dihydroxymandelaldehyde + NADH + H+ <-> 3,4-Dihydroxyphenylethyleneglycol + NAD in the cytosol. 3,4-Dihydroxyphenylglycolaldehyde Reductase (EC 1.1.1.1), encoded by mtu:Rv1530 or mtu:Rv0761c or esi:Exig_1536 or bts:Btus_1061 or mtu:Rv1862 or mmic:RN08_0185 or mtu:Rv0162c.
- S-Adenosyl-L-methionine + 3,4-Dihydroxyphenylethyleneglycol <-> 3-Methoxy-4-hydroxyphenylethyleneglycol + S-Adenosyl-homocysteine + H+ in the cytosol. S-Adenosyl-L-methionine:catechol O-methyltransferase (EC 2.1.1.6), encoded by mtc:MT1743.
- L-Adrenaline + S-Adenosyl-L-methionine <-> L-Metanephrine + S-Adenosyl-homocysteine + H+ in the cytosol. Adrenaline O-Methyltransferase (EC 2.1.1.6), encoded by mtc:MT1743.
- Dihydroxymandelic acid + S-Adenosyl-L-methionine <-> Vanillylmandelic acid + S-Adenosyl-homocysteine + H+ in the cytosol. S-Adenosyl-L-methionine:catechol O-methyltransferase (EC 2.1.1.6), encoded by mtc:MT1743.
- Dopamine + S-Adenosyl-L-methionine <-> 3-Methoxytyramine + S-Adenosyl-homocysteine + H+ in the cytosol. RXN6666-7 (EC 2.1.1.6), encoded by mtc:MT1743.
- Homoprotocatechuate + S-Adenosyl-L-methionine <-> Homovanillate + S-Adenosyl-homocysteine + H+ in the cytosol. S-Adenosyl-L-methionine:catechol O-methyltransferase (EC 2.1.1.25, 2.1.1.6), encoded by mtc:MT1743.
- Arterenol + S-Adenosyl-L-methionine <-> L-Normetanephrine + S-Adenosyl-homocysteine + H+ in the cytosol. Noradrenaline O-Methyltransferase (EC 2.1.1.6), encoded by mtc:MT1743.
- L-Dopa + O2 -> 4-(L-Alanin-3-yl)-2-hydroxy-cis,cis-muconate 6-semialdehyde + H+ in the cytosol. 3,4-Dihydroxy-L-Phenylalanine:Oxygen 4,5-Oxidoreductase (Recyclizing) (EC 1.13.11.-, 1.13.11.29), encoded by mtv:RVBD_0781.
- Maleylpyruvate <-> 3-Fumarylpyruvate in the cytosol. 3-Maleylpyruvate cis-trans-isomerase (EC 5.2.1.2, 5.2.1.4), encoded by orn:DV701_12590.
- 2 p-hydroxyphenylpyruvate + O2 -> 2 4-Hydroxyphenylacetate + 2 CO2 in the cytosol. 4-Hydroxyphenylpyruvate:oxygen oxidoreductase (decarboxylating) (EC 1.2.3.13), no gene assigned.